KBase model GCF_000144405.1: genome-scale metabolic model of Prevotella melaninogenica ATCC 25845

The model has 823 reactions, 834 metabolites and 476 genes. Metabolites by compartment: cytosol 792, extracellular space 42.
The model file names no subsystems; reactions are grouped by the subsystem or pathway that their identifiers have in BiGG, VMH, KEGG or MetaCyc, so a group may be only a fragment of its pathway.

Subsystems (reactions, genes):
- Reactions with no subsystem: 190, 141
- Purine metabolism: 47, 32
- Exchange and demand reactions: 44, 0
- Pyrimidine metabolism: 40, 33
- Glycerophospholipid metabolism: 32, 5
- Transport: 31, 19
- Fatty acid biosynthesis: 29, 9
- Glycine, serine and threonine metabolism: 19, 19
- Porphyrin and chlorophyll metabolism: 19, 4
- Lipopolysaccharide biosynthesis: 18, 10
- Phenylalanine, tyrosine and tryptophan biosynthesis: 15, 9
- Ubiquinone and other terpenoid-quinone biosynthesis: 14, 8
- Folate biosynthesis: 13, 10
- Cysteine and methionine metabolism: 13, 11
- Terpenoid backbone biosynthesis: 13, 9
- Nicotinate and nicotinamide metabolism: 13, 13
- Glycolysis / Gluconeogenesis: 12, 11
- Pantothenate and CoA biosynthesis: 12, 5
- Amino sugar and nucleotide sugar metabolism: 11, 13
- Alanine, aspartate and glutamate metabolism: 10, 13
- Lipopolysaccharide Biosynthesis / Recycling: 10, 0
- Riboflavin metabolism: 9, 5
- Pyruvate metabolism: 9, 10
- Starch and sucrose metabolism: 8, 7
- One carbon pool by folate: 8, 5
- Arginine and proline metabolism: 8, 3
- Valine, leucine and isoleucine degradation: 8, 1
- Peptidoglycan biosynthesis: 7, 4
- Histidine metabolism: 7, 7
- Vitamin B6 metabolism: 7, 6
- Thiamine metabolism: 6, 7
- Pentose phosphate pathway: 6, 6
- Lysine biosynthesis: 6, 3
- Fructose and mannose metabolism: 5, 6
- Streptomycin biosynthesis: 5, 6
- Oxidative Phosphorylation: 5, 6
- Inorganic Ion Transport and Metabolism: 5, 3
- Propanoate metabolism: 4, 4
- Citrate cycle (TCA cycle): 4, 4
- Galactose metabolism: 4, 5
- Nitrogen metabolism: 4, 2
- Butanoate metabolism: 4, 6
- Methane metabolism: 3, 3
- Alternate Carbon Metabolism: 3, 5
- Cofactor and Prosthetic Group Biosynthesis: 3, 1
- D-Glutamine and D-glutamate metabolism: 3, 3
- Glutathione metabolism: 3, 4
- Fatty Acid Degradation: 3, 0
- Valine, leucine and isoleucine biosynthesis: 3, 0
- Transport, Inner Membrane: 2, 3
- Taurine and hypotaurine metabolism: 2, 2
- Transport, Vacuolar: 2, 1
- Carbon fixation in photosynthetic organisms: 2, 2
- superpathway of chorismate metabolism: 2, 1
- Citric Acid Cycle: 2, 2
- D-Alanine metabolism: 2, 1
- aerobic respiration I (cytochrome c): 2, 3
- Glyoxylate and dicarboxylate metabolism: 2, 3
- Benzoate degradation: 2, 2
- Transport, extracellular: 2, 1
- beta-Alanine metabolism: 2, 2
- long-chain fatty acid activation: 2, 3
- Pentose and glucuronate interconversions: 2, 1
- Lipid A-core biosynthesis (E. coli K-12): 2, 0
- Valine, leucine, and isoleucine metabolism: 2, 0
- S-adenosyl-L-methionine cycle I: 1, 1
- superpathway of (Kdo)2-lipid A biosynthesis: 1, 1
- Cysteine Metabolism: 1, 1
- spermine and spermidine degradation I: 1, 1
- Purine and Pyrimidine Biosynthesis: 1, 2
- Peptidoglycan Metabolism: 1, 1
- Inositol phosphate metabolism: 1, 1
- Transport, periplasmatic: 1, 1
- Lysine degradation: 1, 0
- Oxidoreduction of electron transfer metabolites: 1, 10
- rubber biosynthesis: 1, 2
- ATP biosynthesis: 1, 5
- superpathway of methylglyoxal degradation: 1, 1
- enterobacterial common antigen biosynthesis: 1, 1
- Central Metabolism: 1, 6
- Carbon fixation pathways in prokaryotes: 1, 2
- Channel-type facilitator: 1, 2
- Nucleotide Metabolism: 1, 1
- Aminobenzoate degradation: 1, 1
- superpathway of histidine, purine, and pyrimidine biosynthesis: 1, 2
- Biotin metabolism: 1, 1
- Transport, Outer Membrane Porin: 1, 1
- sedoheptulose bisphosphate bypass: 1, 1
- superpathway of purine nucleotides de novo biosynthesis II: 1, 1
- Fatty acid activation: 1, 3
- Phenylalanine metabolism: 1, 1
- Teichoic acid biosynthesis: 1, 0
- Toluene degradation: 1, 0
- L-lysine biosynthesis I: 1, 0
- Synthesis and degradation of ketone bodies: 1, 0
- Proline Metabolism: 1, 0
- superpathway of phospholipid biosynthesis I (bacteria): 1, 0
- Fatty acid synthesis: 1, 0
- superpathway of branched chain amino acid biosynthesis: 1, 0
- 1,3-propanediol biosynthesis (engineered): 1, 0
- Fatty Acid Metabolism: 1, 0

Biomass reaction GramNegativeBiomass auto biomass: 35.5403 H2O + 40.1102 ATP + 0.00309647 NAD + 0.00309647 NADP + 0.00309647 CoA + 0.00309647 FAD + 0.00309647 Pyridoxal phosphate + 0.00309647 S-Adenosyl-L-methionine + 0.219088 L-Glutamate + 0.00309647 Heme + 0.00309647 Mn2+ + 0.50987 Glycine + 0.00309647 Zn2+ + 0.427934 L-Alanine + 0.135407 GTP + 0.285438 L-Lysine + 0.200831 L-Aspartate + 0.00309647 GSH + 0.00309647 Sulfate + 0.246697 L-Arginine + 0.0841036 CTP + 0.219088 L-Glutamine + 0.179456 L-Serine + 0.00309647 TPP + 0.00309647 Cu2+ + 0.127801 L-Methionine + 0.0908319 UTP + 0.00309647 Ca2+ + 0.0472019 L-Tryptophan + 0.154519 L-Phenylalanine + 0.120677 L-Tyrosine + 0.0761465 L-Cysteine + 0.00309647 Tetrahydrofolate + 0.00309647 Cl- + 0.375389 L-Leucine + 0.0189062 dATP + 0.00309647 Putrescine + 0.0792636 L-Histidine + 0.184355 L-Proline + 0.200831 L-Asparagine + 0.00309647 Co2+ + 0.352233 L-Valine + 0.211073 L-Threonine + 0.00309647 Calomide + 0.00309647 10-Formyltetrahydrofolate + 0.00309647 K+ + 0.00309647 Riboflavin + 0.0131382 dGTP + 0.00309647 Mg + 0.00309647 Spermidine + 0.241799 L-Isoleucine + 0.00309647 5-Methyltetrahydrofolate + 0.0131382 dCTP + 0.0189062 TTP + 0.00309647 Siroheme + 0.0250106 Bactoprenyl diphosphate + 0.00309647 Fe2+ + 0.00309647 fe3 + 0.00309647 ACP + 0.00309647 2-Demethylmenaquinone 8 + 0.0250106 core oligosaccharide lipid A + 0.00309647 Menaquinone 8 + 0.010648 phosphatidylethanolamine dioctadecanoyl + 0.010648 Phosphatidylglycerol dioctadecanoyl + 0.00309647 Ubiquinone-8 + 0.0250106 Peptidoglycan polymer (n subunits) + 0.010648 Diisoheptadecanoylphosphatidylethanolamine + 0.010648 Dianteisoheptadecanoylphosphatidylethanolamine + 0.010648 Diisoheptadecanoylphosphatidylglycerol + 0.010648 Dianteisoheptadecanoylphosphatidylglycerol + 0.010648 Stearoylcardiolipin (B. subtilis) + 0.010648 Isoheptadecanoylcardiolipin (B. subtilis) + 0.010648 Anteisoheptadecanoylcardiolipin (B. subtilis) + Protein biosynthesis + DNA replication + RNA transcription => 40 ADP + 39.9969 Phosphate + 0.484607 PPi + 40 H+ + 0.00309647 Dimethylbenzimidazole + 0.00309647 Cobinamide + Biomass + 0.00309647 apo-ACP + 0.0250106 Peptidoglycan polymer (n-1 subunits)